pyrimidine ribonucleosides degradation in an organism or community that the file does not name
Subsystem of C_beijerinckii_791 (DriesClose/Validation-PaRMMoSaHN), a genome-scale metabolic model of an organism or community that the file does not name. It holds 5 reactions and 2 genes.

- H2O + H+ + Cytidine => NH3 + Uridine in the cytosol. Cytidine aminohydrolase (EC 3.5.4.5, 3.5.4.14), no gene assigned.
- Phosphate + Uridine <=> Uracil + Ribose 1-phosphate in the cytosol. Uridine:phosphate alpha-D-ribosyltransferase (EC 2.4.2.3, 2.4.2.2), encoded by HFBJIN_09265 or HFBJIN_16240.
- Ribose 1-phosphate + 5-FU <=> Phosphate + 5-Fluorouridine in the cytosol. 5-fluorouridine:phosphate alpha-D-ribosyltransferase (EC 2.4.2.2, 2.4.2.3), encoded by HFBJIN_09265.
- H2O + H+ + Deoxycytidine => NH3 + Deoxyuridine in the cytosol. Deoxycytidine aminohydrolase (EC 3.5.4.5, 3.5.4.14), no gene assigned.
- H2O + H+ + 5'-Deoxy-5-fluorocytidine => NH3 + Doxifluridine in the cytosol. 5'-deoxy-5-fluorocytidine aminohydrolase (EC 3.5.4.5, 3.5.4.14), no gene assigned.

Genes: HFBJIN_09265, HFBJIN_16240